AGORA2 Lachnoclostridium nov ERR2221158: Vitamin B6 metabolism
Organism: Lachnoclostridium nov ERR2221158
8 reactions and 6 genes.
Reactions are grouped by the subsystem they have in other AGORA2 strains.

1. Erythrose 4-phosphate dehydrogenase, EC 1.2.1.72
   D-Erythrose 4-phosphate + H2O + NAD+ <-> 4-Phospho-D-erythronate + 2 H+ + NADH  (cytoplasm)
   Genes: ERR2221158.contigs.RAST.CDS.3664

2. Pyridoxine biosynthesis glutamine amidotransferase, EC 2.4.2.-
   Glyceraldehyde 3-phosphate + L-glutamine + D-ribulose 5-phosphate(2-) -> L-glutamate + 3 H2O + H+ + phosphate + Pyridoxal 5-phosphate  (cytoplasm)

3. O-Phospho-4-hydroxy-L-threonine:2-oxoglutarate aminotransferase, EC 2.6.1.52
   L-glutamate + 2-Oxo-3-hydroxy-4-phosphobutanoate <-> 2-Oxoglutarate + O-Phospho-4-hydroxy-L-threonine  (cytoplasm)
   Genes: ERR2221158.contigs.RAST.CDS.3090

4. 4-Hydroxy-L-threonine synthase, EC 4.2.3.1
   H2O + O-Phospho-4-hydroxy-L-threonine -> 4-Hydroxy-L-threonine + phosphate  (cytoplasm)
   Genes: ERR2221158.contigs.RAST.CDS.4009

5. NAD-dependent threonine 4-phosphate dehydrogenase, EC 1.1.1.262
   NAD+ + O-Phospho-4-hydroxy-L-threonine <-> 2-Amino-3-oxo-4-phosphonooxybutyrate + H+ + NADH  (cytoplasm)
   Genes: ERR2221158.contigs.RAST.CDS.4431 or ERR2221158.contigs.RAST.CDS.1328

6. Pyridoxamine Kinase, EC 2.7.1.35
   ATP + Pyridoxamine -> ADP + H+ + Pyridoxamine 5-phosphate  (cytoplasm)
   Genes: ERR2221158.contigs.RAST.CDS.4302

7. Pyridoxal Kinase, EC 2.7.1.35
   ATP + Pyridoxal -> ADP + H+ + Pyridoxal 5-phosphate  (cytoplasm)
   Genes: ERR2221158.contigs.RAST.CDS.4302

8. Pyridoxine Kinase, EC 2.7.1.35
   ATP + Pyridoxine -> ADP + H+ + Pyridoxine 5-phosphate  (cytoplasm)
   Genes: ERR2221158.contigs.RAST.CDS.4302